Path2Models BMID000000142681: Terpenoid backbone biosynthesis
Organism: Escherichia coli (strain ATCC 33849 / DSM 4235 / NCIB 12045 / K12 / DH1)
16 reactions and 22 genes.
The model assigns no subsystems; reactions are grouped by the KEGG pathway of their KEGG reaction, so a group may be only a fragment of its pathway. Arrows are two-way because the pipeline did not curate directions.

reaction | equation | compartment | EC | gene rule | PMID
MNXR341_i: Acetyl-CoA:acetyl-CoA C-acetyltransferase | CoA + acetoacetyl-CoA(4-) ⇌ 2 acetyl-CoA(4-) | intracellular | 2.3.1.16, 2.3.1.9 | ECDH1ME8569_2159 or ECDH1ME8569_2751 | -
MNXR1819_i: 1-Deoxy-D-xylulose-5-phosphate pyruvate-lyase (carboxylating) | H(+) + pyruvate + D-glyceraldehyde 3-phosphate ⇌ CO(2) + 1-deoxy-D-xylulose 5-phosphate(2-) | intracellular | 2.2.1.7 | ECDH1ME8569_0405 or MetaCyc_GJMW_3257_MONOMER | -
MNXR1818_i: 1-Deoxy-D-xylulose-5-phosphate isomeroreductase | H(+) + NADPH + 1-deoxy-D-xylulose 5-phosphate(2-) ⇌ 2-C-methyl-D-erythritol 4-phosphate(2-) + NADP(+) | intracellular | 1.1.1.267 | ECDH1ME8569_0166 or MetaCyc_GJMW_3508_MONOMER | -
MNXR3483_i: CTP: 2-C-Methyl-D-erythritol 4-phosphate cytidylyltransferase | H(+) + diphosphate(3-) + 4-CDP-2-C-methyl-D-erythritol(2-) ⇌ H(+) + 2-C-methyl-D-erythritol 4-phosphate(2-) + CTP(3-) | intracellular | 2.7.7.60 | ECDH1ME8569_2657 or MetaCyc_GJMW_961_MONOMER | -
MNXR57608_i: dimethyallyl diphosphate:NADP+ oxidoreductase | Dimethylallyl diphosphate + H2O + NADP(+) ⇌ H(+) + NADPH + 1-hydroxy-2-methyl-2-(E)-butenyl 4-diphosphate | intracellular | 1.17.1.2 | ECDH1ME8569_0026 or MetaCyc_GJMW_3648_MONOMER | -
MNXR57061_i: (E)-4-hydroxy-3-methylbut-2-en-1-yl-diphosphate:oxidized ferredoxin oxidoreductase (hydrating) | H(+) + 2-C-methyl-D-erythritol 2,4-cyclic diphosphate(2-) + 2 reduced ferredoxin ⇌ 2 oxidized ferredoxin + H2O + 1-hydroxy-2-methyl-2-(E)-butenyl 4-diphosphate | intracellular | 1.17.7.1 | ECDH1ME8569_2442 or MetaCyc_GJMW_1182_MONOMER | -
MNXR55241_i: R08210 | Dimethylallyl diphosphate + H2O + NAD(+) ⇌ H(+) + NADH(2-) + 1-hydroxy-2-methyl-2-(E)-butenyl 4-diphosphate | intracellular | 1.17.1.2 | ECDH1ME8569_0026 | -
MNXR57060_i: isopentenyl-diphosphate:NAD(P)+ oxidoreductase | H2O + NADP(+) + Isopentenyl diphosphate ⇌ H(+) + NADPH + 1-hydroxy-2-methyl-2-(E)-butenyl 4-diphosphate | intracellular | 1.17.1.2 | ECDH1ME8569_0026 or MetaCyc_GJMW_3648_MONOMER | -
MNXR55660_i: isopentenyl-diphosphate:NAD+ oxidoreductase | H2O + NAD(+) + Isopentenyl diphosphate ⇌ H(+) + NADH(2-) + 1-hydroxy-2-methyl-2-(E)-butenyl 4-diphosphate | intracellular | 1.17.1.2 | ECDH1ME8569_0026 | -
MNXR1102_i: ATP:4-(Cytidine 5'-diphospho)-2-C-methyl-D-erythritol 2-phosphotransferase | H(+) + 4-CDP-2-C-methyl-D-erythritol 2-phosphate + ADP ⇌ 4-CDP-2-C-methyl-D-erythritol(2-) + ATP | intracellular | 2.7.1.148 | ECDH1ME8569_1147 or MetaCyc_GJMW_2488_MONOMER | -
MNXR3474_i: 2-Phospho-4-(cytidine 5'-diphospho)-2-C-methyl-D-erythritol CMP-lyase (cyclizing) | 4-CDP-2-C-methyl-D-erythritol 2-phosphate ⇌ 2-C-methyl-D-erythritol 2,4-cyclic diphosphate(2-) + CMP | intracellular | 4.6.1.12 | ECDH1ME8569_2656 or MetaCyc_GJMW_962_MONOMER | -
MNXR55657_i: Isopentenyl-diphosphate delta3-delta2-isomerase | Dimethylallyl diphosphate ⇌ Isopentenyl diphosphate | intracellular | 5.3.3.2 | ECDH1ME8569_2791 or MetaCyc_GJMW_819_MONOMER | -
MNXR55238_i: GPPSYN-RXN | Dimethylallyl diphosphate + Isopentenyl diphosphate ⇌ Geranyl diphosphate + diphosphate(3-) | intracellular | 2.5.1.1, 2.5.1.10, 2.5.1.29 | ECDH1ME8569_0406 | -
MNXR55607_i: Geranyl-diphosphate:isopentenyl-diphosphate geranyltrans-transferase | Geranyl diphosphate + Isopentenyl diphosphate ⇌ diphosphate(3-) + Farnesyl diphosphate | intracellular | 2.5.1.1, 2.5.1.10, 2.5.1.29 | ECDH1ME8569_0406 | -
MNXR55990_i: (2E,6E)-farnesyl-diphosphate:isopentenyl-diphosphate cistransferase (adding 8 isopentenyl units) | Farnesyl diphosphate + 8 Isopentenyl diphosphate ⇌ 8 diphosphate(3-) + Undecaprenyl diphosphate | intracellular | 2.5.1.31 | ECDH1ME8569_0167 or MetaCyc_GJMW_3507_MONOMER | -
MNXR55805_i: (2E,6E)-farnesyl-diphosphate:isopentenyl-diphosphate farnesyltranstransferase (adding 5 isopentenyl units) | Farnesyl diphosphate + 5 Isopentenyl diphosphate ⇌ 5 diphosphate(3-) + all-trans-Octaprenyl diphosphate | intracellular | 2.5.1.90 | ECDH1ME8569_3076 | -

Genes: ECDH1ME8569_2159, ECDH1ME8569_2751, ECDH1ME8569_0405, MetaCyc_GJMW_3257_MONOMER, ECDH1ME8569_0166, MetaCyc_GJMW_3508_MONOMER, ECDH1ME8569_2657, MetaCyc_GJMW_961_MONOMER, ECDH1ME8569_1147, MetaCyc_GJMW_2488_MONOMER, ECDH1ME8569_2656, MetaCyc_GJMW_962_MONOMER, ECDH1ME8569_2442, MetaCyc_GJMW_1182_MONOMER, ECDH1ME8569_0026, MetaCyc_GJMW_3648_MONOMER, ECDH1ME8569_2791, MetaCyc_GJMW_819_MONOMER, ECDH1ME8569_0406, ECDH1ME8569_0167, MetaCyc_GJMW_3507_MONOMER, ECDH1ME8569_3076